One subsystem of BF (cumbof/muODE), a genome-scale metabolic model of an organism or community that the file does not name: 6 reactions and 6 genes.

1. (S)-Lactate:ferricytochrome-c 2-oxidoreductase, EC 1.1.2.3
   2 Cytochrome c3+ + L-Lactate → Pyruvate + 2 H+ + 2 Cytochrome c2+  (cytosol)
   Genes: CR626927_1_3332 or CR626927_1_3333

2. pyruvate ferredoxin oxidoreductase, EC 1.2.7.1
   CO2 + H+ + Acetyl-CoA + 2 Reducedferredoxin ⇌ Pyruvate + CoA + 2 Oxidizedferredoxin  (cytosol)

3. (R)-Lactate:ferricytochrome-c-553 2-oxidoreductase, EC 1.1.2.5
   D-Lactate + 2 Ferricytochrome c-553 ⇌ Pyruvate + 2 Ferrocytochrome c-553  (cytosol)
   Genes: CR626927_1_354

4. acetyl-CoA:phosphate acetyltransferase, EC 2.3.1.8
   Phosphate + Acetyl-CoA ⇌ CoA + Acetylphosphate  (cytosol)
   Genes: CR626927_1_402

5. ATP:acetate phosphotransferase, EC 2.7.2.1
   ATP + Acetate ⇌ ADP + Acetylphosphate  (cytosol)
   Genes: CR626927_1_2135 or CR626927_1_403

6. ATP:propanoate phosphotransferase, EC 2.7.2.15, 2.7.2.1
   ATP + Propionate ⇌ ADP + Propionyl phosphate  (cytosol)
   Genes: CR626927_1_2135 or CR626927_1_403

Subsystem: lactate fermentation to acetate, CO2 and hydrogen (Desulfovibrionales)